A KEGG organism pathway
Organism: Klebsiella sp. LTGPAF-6F (Prokaryotes > Bacteria > Enterobacteria > Klebsiella)
Derived from the reference map by orthology, which does not show that the pathway is active here.

Reaction sequence 1
Step 1: 5-Phospho-alpha-D-ribose 1-diphosphate + L-Glutamine => 5-Phosphoribosylamine. 5-Phosphoribosylamine + Diphosphate + L-Glutamate <=> L-Glutamine + 5-Phospho-alpha-D-ribose 1-diphosphate + H2O (R01072, EC 2.4.2.14). Catalysed by amidophosphoribosyltransferase: BJF97_20725.
Step 2: 5-Phosphoribosylamine => 5'-Phosphoribosylglycinamide. ATP + 5-Phosphoribosylamine + Glycine <=> ADP + Orthophosphate + 5'-Phosphoribosylglycinamide (R04144, EC 6.3.4.13). Catalysed by phosphoribosylamine---glycine ligase: BJF97_01385.
Step 3: 5'-Phosphoribosylglycinamide => 5'-Phosphoribosyl-N-formylglycinamide. 10-Formyltetrahydrofolate + 5'-Phosphoribosylglycinamide <=> Tetrahydrofolate + 5'-Phosphoribosyl-N-formylglycinamide (R04325, EC 2.1.2.2). Catalysed by phosphoribosylglycinamide formyltransferase 1: BJF97_21355. Alternatively: Formate + ATP + 5'-Phosphoribosylglycinamide <=> ADP + Orthophosphate + 5'-Phosphoribosyl-N-formylglycinamide (R06974, EC 6.3.1.21). Catalysed by phosphoribosylglycinamide formyltransferase 2: BJF97_18025.
Step 4: 5'-Phosphoribosyl-N-formylglycinamide => 2-(Formamido)-N1-(5'-phosphoribosyl)acetamidine. ATP + 5'-Phosphoribosyl-N-formylglycinamide + L-Glutamine + H2O <=> ADP + Orthophosphate + 2-(Formamido)-N1-(5'-phosphoribosyl)acetamidine + L-Glutamate (R04463, EC 6.3.5.3). Catalysed by phosphoribosylformylglycinamidine synthase: BJF97_21650.
Step 5: 2-(Formamido)-N1-(5'-phosphoribosyl)acetamidine => Aminoimidazole ribotide. ATP + 2-(Formamido)-N1-(5'-phosphoribosyl)acetamidine <=> ADP + Orthophosphate + Aminoimidazole ribotide (R04208, EC 6.3.3.1). Catalysed by phosphoribosylformylglycinamidine cyclo-ligase: BJF97_21350.
Step 6: Aminoimidazole ribotide => 5-Carboxyamino-1-(5-phospho-D-ribosyl)imidazole. ATP + Aminoimidazole ribotide + HCO3- <=> ADP + Orthophosphate + 5-Carboxyamino-1-(5-phospho-D-ribosyl)imidazole (R07404, EC 6.3.4.18). Catalysed by 5-(carboxyamino)imidazole ribonucleotide synthase: BJF97_07495.
Step 7: 5-Carboxyamino-1-(5-phospho-D-ribosyl)imidazole <=> 1-(5-Phospho-D-ribosyl)-5-amino-4-imidazolecarboxylate (R07405, EC 5.4.99.18). Catalysed by 5-(carboxyamino)imidazole ribonucleotide mutase: BJF97_07500.
Step 8: 1-(5-Phospho-D-ribosyl)-5-amino-4-imidazolecarboxylate <=> 1-(5'-Phosphoribosyl)-5-amino-4-(N-succinocarboxamide)-imidazole. ATP + 1-(5-Phospho-D-ribosyl)-5-amino-4-imidazolecarboxylate + L-Aspartate <=> ADP + Orthophosphate + 1-(5'-Phosphoribosyl)-5-amino-4-(N-succinocarboxamide)-imidazole (R04591, EC 6.3.2.6). Catalysed by phosphoribosylaminoimidazole-succinocarboxamide synthase: BJF97_21285.
Step 9: 1-(5'-Phosphoribosyl)-5-amino-4-(N-succinocarboxamide)-imidazole <=> 1-(5'-Phosphoribosyl)-5-amino-4-imidazolecarboxamide. 1-(5'-Phosphoribosyl)-5-amino-4-(N-succinocarboxamide)-imidazole <=> Fumarate + 1-(5'-Phosphoribosyl)-5-amino-4-imidazolecarboxamide (R04559, EC 4.3.2.2). Catalysed by adenylosuccinate lyase: BJF97_11825.
Step 10: 1-(5'-Phosphoribosyl)-5-amino-4-imidazolecarboxamide => 1-(5'-Phosphoribosyl)-5-formamido-4-imidazolecarboxamide. 10-Formyltetrahydrofolate + 1-(5'-Phosphoribosyl)-5-amino-4-imidazolecarboxamide <=> Tetrahydrofolate + 1-(5'-Phosphoribosyl)-5-formamido-4-imidazolecarboxamide (R04560, EC 2.1.2.3). Catalysed by phosphoribosylaminoimidazolecarboxamide formyltransferase / IMP cyclohydrolase: BJF97_01390.
Step 11: 1-(5'-Phosphoribosyl)-5-formamido-4-imidazolecarboxamide <=> IMP. IMP + H2O <=> 1-(5'-Phosphoribosyl)-5-formamido-4-imidazolecarboxamide (R01127, EC 3.5.4.10). Catalysed by phosphoribosylaminoimidazolecarboxamide formyltransferase / IMP cyclohydrolase: BJF97_01390.

Reaction sequence 2
Step 1: IMP => Xanthosine 5'-phosphate. IMP + NAD+ + H2O <=> Xanthosine 5'-phosphate + NADH + H+ (R01130, EC 1.1.1.205). Catalysed by IMP dehydrogenase: BJF97_21415.
Step 2: Xanthosine 5'-phosphate => GMP. ATP + Xanthosine 5'-phosphate + Ammonia <=> AMP + Diphosphate + GMP (R01230, EC 6.3.5.2). Catalysed by GMP synthase (glutamine-hydrolysing): BJF97_14515, BJF97_21075, BJF97_21410. Alternatively: ATP + Xanthosine 5'-phosphate + L-Glutamine + H2O <=> AMP + Diphosphate + GMP + L-Glutamate (R01231, EC 6.3.5.2). Catalysed by GMP synthase (glutamine-hydrolysing): BJF97_14515, BJF97_21075, BJF97_21410.
Step 3: GMP <=> GDP. ATP + GMP <=> ADP + GDP (R00332, EC 2.7.4.8). Catalysed by guanylate kinase: BJF97_28160.
Step 4: GDP <=> GTP. ATP + GDP <=> ADP + GTP (R00330, EC 2.7.4.6). Catalysed by nucleoside-diphosphate kinase: BJF97_21485.

Reaction sequence 3
Step 1: IMP => N6-(1,2-Dicarboxyethyl)-AMP. GTP + IMP + L-Aspartate <=> GDP + Orthophosphate + N6-(1,2-Dicarboxyethyl)-AMP (R01135, EC 6.3.4.4). Catalysed by adenylosuccinate synthase: BJF97_03280.
Step 2: N6-(1,2-Dicarboxyethyl)-AMP => AMP. N6-(1,2-Dicarboxyethyl)-AMP <=> Fumarate + AMP (R01083, EC 4.3.2.2). Catalysed by adenylosuccinate lyase: BJF97_11825.
Step 3: AMP <=> ADP. ATP + AMP <=> 2 ADP (R00127, EC 2.7.4.3). Catalysed by adenylate kinase: BJF97_07350.
Step 4: ADP <=> ATP. ATP + NDP <=> ADP + Nucleoside triphosphate (R00331, EC 2.7.4.6). Catalysed by nucleoside-diphosphate kinase: BJF97_21485.

Reaction sequence 4
Step 1: ADP => dADP. dADP + Thioredoxin disulfide + H2O <=> Thioredoxin + ADP (R02017, EC 1.17.4.1). Catalysed by ribonucleoside-diphosphate reductase alpha chain: BJF97_20310, BJF97_22610; ribonucleoside-diphosphate reductase beta chain: BJF97_20315, BJF97_22615.
Step 2: dADP <=> dATP. ATP + dADP <=> ADP + dATP (R01137, EC 2.7.4.6). Catalysed by nucleoside-diphosphate kinase: BJF97_21485.
Step 3: New starting compound: GDP => dGDP. dGDP + Thioredoxin disulfide + H2O <=> GDP + Thioredoxin (R02019, EC 1.17.4.1). Catalysed by ribonucleoside-diphosphate reductase alpha chain: BJF97_20310, BJF97_22610; ribonucleoside-diphosphate reductase beta chain: BJF97_20315, BJF97_22615.
Step 4: dGDP <=> dGTP. ATP + dGDP <=> ADP + dGTP (R01857, EC 2.7.4.6). Catalysed by nucleoside-diphosphate kinase: BJF97_21485.
Step 5: New starting compound: CDP => dCDP. dCDP + Thioredoxin disulfide + H2O <=> Thioredoxin + CDP (R02024, EC 1.17.4.1). Catalysed by ribonucleoside-diphosphate reductase alpha chain: BJF97_20310, BJF97_22610; ribonucleoside-diphosphate reductase beta chain: BJF97_20315, BJF97_22615.
Step 6: dCDP => dCTP. ATP + dCDP <=> ADP + dCTP (R02326, EC 2.7.4.6). Catalysed by nucleoside-diphosphate kinase: BJF97_21485.
Step 7: New starting compound: UDP => dUDP. dUDP + Thioredoxin disulfide + H2O <=> Thioredoxin + UDP (R02018, EC 1.17.4.1). Catalysed by ribonucleoside-diphosphate reductase alpha chain: BJF97_20310, BJF97_22610; ribonucleoside-diphosphate reductase beta chain: BJF97_20315, BJF97_22615.
Step 8: dUDP => dUTP. ATP + dUDP <=> ADP + dUTP (R02331, EC 2.7.4.6). Catalysed by nucleoside-diphosphate kinase: BJF97_21485.

Reaction sequence 5 (genes listed for only part of it)
Step 1: Xanthine => Urate. Reaction R02103 or R02107. No gene is listed for this step.
Step 2: Urate => 5-Hydroxyisourate. Urate + NADH + H+ + Oxygen <=> 5-Hydroxyisourate + NAD+ + H2O (R09514, EC 1.14.13.113). Catalysed by FAD-dependent urate hydroxylase: BJF97_11010.
Step 3: 5-Hydroxyisourate => 5-Hydroxy-2-oxo-4-ureido-2,5-dihydro-1H-imidazole-5-carboxylate. 5-Hydroxyisourate + H2O <=> 5-Hydroxy-2-oxo-4-ureido-2,5-dihydro-1H-imidazole-5-carboxylate (R06601, EC 3.5.2.17). Catalysed by 5-hydroxyisourate hydrolase: BJF97_11025, BJF97_17530.
Step 4: 5-Hydroxy-2-oxo-4-ureido-2,5-dihydro-1H-imidazole-5-carboxylate => (S)-Allantoin. 5-Hydroxy-2-oxo-4-ureido-2,5-dihydro-1H-imidazole-5-carboxylate <=> (S)-Allantoin + CO2 (R06604, EC 4.1.1.97). Catalysed by 2-oxo-4-hydroxy-4-carboxy-5-ureidoimidazoline decarboxylase: BJF97_11020.
Step 5: (S)-Allantoin <=> Allantoate. (S)-Allantoin + H2O <=> Allantoate (R02425, EC 3.5.2.5). Catalysed by allantoinase: BJF97_11050.
Step 6: Allantoate <=> Urea. Reaction R02422. No gene is listed for this step.

Reaction sequence 6 (genes listed for only part of it)
Step 1: AMP => IMP. Reaction R00181. No gene is listed for this step.
Step 2: IMP => Inosine. IMP + H2O <=> Inosine + Orthophosphate (R01126, EC 3.1.3.5, 3.1.3.-). Catalysed by 5'-nucleotidase: BJF97_08700; 5'/3'-nucleotidase: BJF97_03925, BJF97_23285; 5'-nucleotidase / UDP-sugar diphosphatase: ushA (BJF97_07375); GMP/IMP 5'-nucleotidase: BJF97_26835.
Step 3: From the substrate of step 1: AMP => Adenosine. AMP + H2O <=> Adenosine + Orthophosphate (R00183, EC 3.1.3.5). Catalysed by 5'-nucleotidase: BJF97_08700; 5'/3'-nucleotidase: BJF97_03925, BJF97_23285; 5'-nucleotidase / UDP-sugar diphosphatase: ushA.
Step 4: Adenosine => Inosine. Adenosine + H2O <=> Inosine + Ammonia (R01560, EC 3.5.4.4). Catalysed by adenosine deaminase: BJF97_06340, BJF97_16100; purine-nucleoside/S-methyl-5'-thioadenosine phosphorylase / adenosine deaminase: BJF97_16815, BJF97_21835.
Step 5: Inosine <=> Hypoxanthine. Inosine + Orthophosphate <=> Hypoxanthine + alpha-D-Ribose 1-phosphate (R01863, EC 2.4.2.1). Catalysed by purine-nucleoside phosphorylase: BJF97_21000; purine-nucleoside phosphorylase: BJF97_04605; purine-nucleoside/S-methyl-5'-thioadenosine phosphorylase / adenosine deaminase: BJF97_16815, BJF97_21835; purine/pyrimidine-nucleoside phosphorylase: BJF97_06730.
Step 6: Hypoxanthine => Xanthine. Reaction R01768 or R01769. No gene is listed for this step.
Step 7: Xanthine => Urate. Reaction R02103 or R02107. No gene is listed for this step.

Reaction sequence 7 (genes listed for only part of it)
Step 1: GMP => Guanosine. GMP + H2O <=> Guanosine + Orthophosphate (R01227, EC 3.1.3.5, 3.1.3.-). Catalysed by 5'-nucleotidase: BJF97_08700; 5'/3'-nucleotidase: BJF97_03925, BJF97_23285; 5'-nucleotidase / UDP-sugar diphosphatase: ushA; GMP/IMP 5'-nucleotidase: BJF97_26835.
Step 2: Guanosine <=> Guanine. Guanosine + Orthophosphate <=> Guanine + alpha-D-Ribose 1-phosphate (R02147, EC 2.4.2.1). Catalysed by purine-nucleoside phosphorylase: BJF97_21000; purine-nucleoside phosphorylase: BJF97_04605; purine-nucleoside/S-methyl-5'-thioadenosine phosphorylase / adenosine deaminase: BJF97_16815, BJF97_21835; purine/pyrimidine-nucleoside phosphorylase: BJF97_06730.
Step 3: Guanine => Xanthine. Guanine + H2O <=> Xanthine + Ammonia (R01676, EC 3.5.4.3). Catalysed by guanine deaminase: BJF97_11030.
Step 4: Xanthine => Urate. Reaction R02103 or R02107. No gene is listed for this step.

Further reactions
  D-Ribose 5-phosphate => 5-Phospho-alpha-D-ribose 1-diphosphate. ATP + D-Ribose 5-phosphate <=> AMP + 5-Phospho-alpha-D-ribose 1-diphosphate (R01049, EC 2.7.6.1). Catalysed by ribose-phosphate pyrophosphokinase: BJF97_17395, BJF97_26670.
  1-(5'-Phosphoribosyl)-5-amino-4-imidazolecarboxamide <=> 5-Amino-4-imidazolecarboxyamide. 1-(5'-Phosphoribosyl)-5-amino-4-imidazolecarboxamide + Diphosphate <=> 5-Amino-4-imidazolecarboxyamide + 5-Phospho-alpha-D-ribose 1-diphosphate (R04378, EC 2.4.2.7). Catalysed by adenine phosphoribosyltransferase: BJF97_07325.
  AMP => Adenine. AMP + H2O <=> Adenine + D-Ribose 5-phosphate (R00182, EC 3.2.2.4). Catalysed by AMP nucleosidase: BJF97_18730; pyrimidine/purine-5'-nucleotide nucleosidase: BJF97_23480.
  Adenine => Hypoxanthine. Adenine + H2O <=> Hypoxanthine + Ammonia (R01244, EC 3.5.4.2). Catalysed by adenine deaminase: BJF97_19715.
  Hypoxanthine => IMP. IMP + Diphosphate <=> Hypoxanthine + 5-Phospho-alpha-D-ribose 1-diphosphate (R01132, EC 2.4.2.8). Catalysed by hypoxanthine phosphoribosyltransferase: BJF97_05415.
  Adenine <=> Deoxyadenosine. Deoxyadenosine + Orthophosphate <=> Adenine + 2-Deoxy-D-ribose 1-phosphate (R02557, EC 2.4.2.1). Catalysed by purine-nucleoside phosphorylase: BJF97_21000; purine-nucleoside phosphorylase: BJF97_04605.
  dAMP <=> dADP. ATP + dAMP <=> ADP + dADP (R01547, EC 2.7.4.3). Catalysed by adenylate kinase: BJF97_07350.
  dAMP <=> Deoxyadenosine. dAMP + H2O <=> Deoxyadenosine + Orthophosphate (R02088, EC 3.1.3.5, 3.1.3.89). Catalysed by 5'-nucleotidase: BJF97_08700; 5'/3'-nucleotidase: BJF97_03925, BJF97_23285; 5'-nucleotidase: BJF97_11900, BJF97_22285; 5'-deoxynucleotidase: BJF97_20585; 5'-nucleotidase / UDP-sugar diphosphatase: ushA.
  Deoxyadenosine => Deoxyinosine. Deoxyadenosine + H2O <=> Deoxyinosine + Ammonia (R02556, EC 3.5.4.4). Catalysed by adenosine deaminase: BJF97_06340, BJF97_16100.
  Deoxyinosine <=> Hypoxanthine. Deoxyinosine + Orthophosphate <=> Hypoxanthine + 2-Deoxy-D-ribose 1-phosphate (R02748, EC 2.4.2.1). Catalysed by purine-nucleoside phosphorylase: BJF97_21000; purine-nucleoside phosphorylase: BJF97_04605.
  AMP <=> Adenine. AMP + Diphosphate <=> Adenine + 5-Phospho-alpha-D-ribose 1-diphosphate (R00190, EC 2.4.2.7). Catalysed by adenine phosphoribosyltransferase: BJF97_07325.
  Inosine <=> IMP. ATP + Inosine <=> ADP + IMP (R01131, EC 2.7.1.73). Catalysed by inosine kinase: BJF97_07360.
  Adenosine <=> Adenine. Adenosine + Orthophosphate <=> Adenine + alpha-D-Ribose 1-phosphate (R01561, EC 2.4.2.1). Catalysed by purine-nucleoside phosphorylase: BJF97_21000; purine-nucleoside phosphorylase: BJF97_04605; purine-nucleoside/S-methyl-5'-thioadenosine phosphorylase / adenosine deaminase: BJF97_16815, BJF97_21835; purine/pyrimidine-nucleoside phosphorylase: BJF97_06730.
  Xanthine => Xanthosine 5'-phosphate. Xanthosine 5'-phosphate + Diphosphate <=> Xanthine + 5-Phospho-alpha-D-ribose 1-diphosphate (R02142, EC 2.4.2.22, 2.4.2.8). Catalysed by hypoxanthine phosphoribosyltransferase: BJF97_05415; xanthine phosphoribosyltransferase: BJF97_06060.
  Xanthosine 5'-phosphate => Xanthosine. Xanthosine 5'-phosphate + H2O <=> Xanthosine + Orthophosphate (R02719, EC 3.1.3.5). Catalysed by 5'-nucleotidase: BJF97_08700; 5'/3'-nucleotidase: BJF97_03925, BJF97_23285; 5'-nucleotidase / UDP-sugar diphosphatase: ushA.
  Xanthosine <=> Xanthine. Xanthosine + Orthophosphate <=> Xanthine + alpha-D-Ribose 1-phosphate (R02297, EC 2.4.2.1). Catalysed by purine-nucleoside phosphorylase: BJF97_21000; purine-nucleoside phosphorylase: BJF97_04605; purine/pyrimidine-nucleoside phosphorylase: BJF97_06730.
  (S)-Allantoin <=> (R)(-)-Allantoin (R03925, EC 5.1.99.3). Catalysed by allantoin racemase: BJF97_11045.
  Allantoate => (S)-Ureidoglycine. Allantoate + H2O <=> (S)-Ureidoglycine + Ammonia + CO2 (R02423, EC 3.5.3.9). Catalysed by allantoate deiminase: BJF97_11105.
  Urea => HCO3- + Ammonia. Urea + 2 H2O <=> HCO3- + 2 Ammonia (R13420, EC 3.5.1.5). Catalysed by urease subunit alpha: BJF97_25305; urease subunit beta: BJF97_25300; urease subunit gamma: BJF97_25295.
  Oxalureate => Oxamate + Carbamoyl phosphate. Carbamoyl phosphate + Oxamate <=> Orthophosphate + Oxalureate (R02937, EC 2.1.3.5). Catalysed by oxamate carbamoyltransferase: BJF97_11060.
  Carbamoyl phosphate => HCO3- + Ammonia. ATP + Ammonia + HCO3- <=> ADP + Carbamoyl phosphate + H2O (R00150, EC 2.7.2.2). Catalysed by carbamate kinase: BJF97_17460.
  Oxamate => Oxalate + Ammonia. Oxamate + H2O <=> Oxalate + Ammonia (R11617, EC 3.5.1.126). Catalysed by oxamate amidohydrolase: BJF97_11070.
  (S)-Ureidoglycine => Glycine + Oxalureate. (S)-Ureidoglycine + Glyoxylate <=> Glycine + Oxalureate (R10908, EC 2.6.1.112). Catalysed by (S)-ureidoglycine---glyoxylate transaminase: BJF97_11100.
  P1,P4-Bis(5'-adenosyl)tetraphosphate => ADP. P1,P4-Bis(5'-adenosyl)tetraphosphate + H2O <=> 2 ADP (R00125, EC 3.6.1.41). Catalysed by bis(5'-nucleosyl)-tetraphosphatase (symmetrical): BJF97_04965.
  ATP => AMP. ATP + H2O <=> AMP + Diphosphate (R00087, EC 3.6.1.9). Catalysed by nucleoside triphosphate diphosphatase: BJF97_23410.
  ATP => 3',5'-Cyclic AMP. ATP <=> 3',5'-Cyclic AMP + Diphosphate (R00089, EC 4.6.1.1). Catalysed by adenylate cyclase, class 1: BJF97_00950.
  3',5'-Cyclic AMP => AMP. 3',5'-Cyclic AMP + H2O <=> AMP (R00191, EC 3.1.4.53). Catalysed by 3',5'-cyclic-AMP phosphodiesterase: BJF97_03810, BJF97_25195.
  ATP => dATP. ATP + Formate <=> dATP + CO2 + H2O (R11634, EC 1.1.98.6). Catalysed by ribonucleoside-triphosphate reductase (formate): BJF97_03625.
  GMP => IMP. IMP + Ammonia + NADP+ <=> GMP + NADPH + H+ (R01134, EC 1.7.1.7). Catalysed by GMP reductase: BJF97_05265.
  GMP <=> Guanosine. ATP + Guanosine <=> ADP + GMP (R01228, EC 2.7.1.73). Catalysed by inosine kinase: BJF97_07360.
  Guanine => GMP. GMP + Diphosphate <=> Guanine + 5-Phospho-alpha-D-ribose 1-diphosphate (R01229, EC 2.4.2.22, 2.4.2.8). Catalysed by hypoxanthine phosphoribosyltransferase: BJF97_05415; xanthine phosphoribosyltransferase: BJF97_06060.
  dGTP => dGMP. dGTP + H2O <=> dGMP + Diphosphate (R01855, EC 3.6.1.-). Catalysed by XTP/dITP diphosphohydrolase: BJF97_06345, BJF97_24895.
  dGMP <=> Deoxyguanosine. dGMP + H2O <=> Deoxyguanosine + Orthophosphate (R01968, EC 3.1.3.5, 3.1.3.89). Catalysed by 5'-nucleotidase: BJF97_08700; 5'/3'-nucleotidase: BJF97_03925, BJF97_23285; 5'-nucleotidase: BJF97_11900, BJF97_22285; 5'-deoxynucleotidase: BJF97_20585; 5'-nucleotidase / UDP-sugar diphosphatase: ushA.
  dGMP <=> dGDP. ATP + dGMP <=> ADP + dGDP (R02090, EC 2.7.4.8). Catalysed by guanylate kinase: BJF97_28160.
  N6-Succino-2-amino-2'-deoxyadenylate => dZMP. N6-Succino-2-amino-2'-deoxyadenylate <=> dZMP + Fumarate (R12851, EC 4.3.2.2). Catalysed by adenylosuccinate lyase: BJF97_11825.
  dZMP => dZDP. dZMP + ATP <=> dZDP + ADP (R12852, EC 2.7.4.8). Catalysed by guanylate kinase: BJF97_28160.
  dZDP => dZTP. dZDP + ATP <=> dZTP + ADP (R12853, EC 2.7.4.6). Catalysed by nucleoside-diphosphate kinase: BJF97_21485.
  Deoxyguanosine <=> Guanine. Deoxyguanosine + Orthophosphate <=> Guanine + 2-Deoxy-D-ribose 1-phosphate (R01969, EC 2.4.2.1). Catalysed by purine-nucleoside phosphorylase: BJF97_21000; purine-nucleoside phosphorylase: BJF97_04605.
  dGTP => Deoxyguanosine. dGTP + H2O <=> Deoxyguanosine + Triphosphate (R01856, EC 3.1.5.1). Catalysed by dGTPase: BJF97_05675.
  GTP => GMP. GTP + H2O <=> GMP + Diphosphate (R00426, EC 3.6.1.9). Catalysed by nucleoside triphosphate diphosphatase: BJF97_23410.
  GTP => Guanosine 3'-diphosphate 5'-triphosphate. ATP + GTP <=> AMP + Guanosine 3'-diphosphate 5'-triphosphate (R00429, EC 2.7.6.5). Catalysed by GTP pyrophosphokinase: BJF97_23415; GTP diphosphokinase / guanosine-3',5'-bis(diphosphate) 3'-diphosphatase: BJF97_28170.
  Guanosine 3'-diphosphate 5'-triphosphate <=> Guanosine 3',5'-bis(diphosphate). Guanosine 3'-diphosphate 5'-triphosphate + H2O <=> Guanosine 3',5'-bis(diphosphate) + Orthophosphate (R03409, EC 3.6.1.11, 3.6.1.40). Catalysed by exopolyphosphatase / guanosine-5'-triphosphate,3'-diphosphate pyrophosphatase: BJF97_00835, BJF97_21385.
  Guanosine 3',5'-bis(diphosphate) <=> GDP. Guanosine 3',5'-bis(diphosphate) + H2O <=> GDP + Diphosphate (R00336, EC 3.1.7.2). Catalysed by GTP diphosphokinase / guanosine-3',5'-bis(diphosphate) 3'-diphosphatase: BJF97_28170.
  GTP => 3',5'-Cyclic GMP. GTP <=> 3',5'-Cyclic GMP + Diphosphate (R00434, EC 4.6.1.1). Catalysed by adenylate cyclase, class 1: BJF97_00950.
  GTP => dGTP. GTP + Formate <=> dGTP + CO2 + H2O (R11633, EC 1.1.98.6). Catalysed by ribonucleoside-triphosphate reductase (formate): BJF97_03625.
  ITP => IDP. ITP + H2O <=> IDP + Orthophosphate (R00719, EC 3.6.1.73). Catalysed by inosine/xanthosine triphosphatase: BJF97_04650.
  IDP <=> ITP. ATP + IDP <=> ADP + ITP (R00722, EC 2.7.4.6). Catalysed by nucleoside-diphosphate kinase: BJF97_21485.
  ITP => IMP. ITP + H2O <=> IMP + Diphosphate (R00720, EC 3.6.1.66). Catalysed by XTP/dITP diphosphohydrolase: BJF97_06345, BJF97_24895; nucleoside triphosphate diphosphatase: BJF97_23410.
  ADP-ribose => D-Ribose 5-phosphate. ADP-ribose + H2O <=> AMP + D-Ribose 5-phosphate (R01054, EC 3.6.1.13, 3.6.1.-). Catalysed by ADP-ribose diphosphatase: BJF97_25205; ADP compounds hydrolase: BJF97_26825.
  alpha-D-Ribose 1-phosphate <=> D-Ribose 5-phosphate (R01057, EC 5.4.2.2, 5.4.2.7). Catalysed by phosphoglucomutase: BJF97_08785; phosphopentomutase: BJF97_04600.
  XTP => Xanthosine 5'-phosphate. XTP + H2O <=> Xanthosine 5'-phosphate + Diphosphate (R02720, EC 3.6.1.66). Catalysed by XTP/dITP diphosphohydrolase: BJF97_06345, BJF97_24895.
  dIDP <=> dITP. ATP + dIDP <=> ADP + dITP (R03530, EC 2.7.4.6). Catalysed by nucleoside-diphosphate kinase: BJF97_21485.
  dITP => 2'-Deoxyinosine 5'-phosphate. dITP + H2O <=> 2'-Deoxyinosine 5'-phosphate + Diphosphate (R03531, EC 3.6.1.66). Catalysed by XTP/dITP diphosphohydrolase: BJF97_06345, BJF97_24895.
  2',3'-Cyclic AMP => 3'-AMP. 2',3'-Cyclic AMP + H2O <=> 3'-AMP (R03537, EC 3.1.4.16). Catalysed by 2',3'-cyclic-nucleotide 2'-phosphodiesterase / 3'-nucleotidase: BJF97_03440.
  3'-AMP => Adenosine. 3'-AMP + H2O <=> Adenosine + Orthophosphate (R01562, EC 3.1.3.6). Catalysed by 2',3'-cyclic-nucleotide 2'-phosphodiesterase / 3'-nucleotidase: BJF97_03440; 5'/3'-nucleotidase: BJF97_03925, BJF97_23285.
  2',3'-Cyclic GMP => Guanosine 3'-phosphate. 2',3'-Cyclic GMP + H2O <=> Guanosine 3'-phosphate (R05135, EC 3.1.4.16). Catalysed by 2',3'-cyclic-nucleotide 2'-phosphodiesterase / 3'-nucleotidase: BJF97_03440.
  Guanosine 3'-phosphate => Guanosine. Guanosine 3'-phosphate + H2O <=> Guanosine + Orthophosphate (R02148, EC 3.1.3.6). Catalysed by 2',3'-cyclic-nucleotide 2'-phosphodiesterase / 3'-nucleotidase: BJF97_03440; 5'/3'-nucleotidase: BJF97_03925, BJF97_23285.
  Sulfate => Adenylyl sulfate. ATP + Sulfate <=> Diphosphate + Adenylyl sulfate (R00529, EC 2.7.7.4). Catalysed by sulfate adenylyltransferase subunit 1: BJF97_23320; sulfate adenylyltransferase subunit 2: BJF97_23325.
  Adenylyl sulfate => 3'-Phosphoadenylyl sulfate. ATP + Adenylyl sulfate <=> ADP + 3'-Phosphoadenylyl sulfate (R00509, EC 2.7.1.25). Catalysed by adenylylsulfate kinase: BJF97_23315.

Name of this pathway: Purine metabolism - Klebsiella sp. LTGPAF-6F
KEGG pathway kll00230
Class: Metabolism > Nucleotide metabolism

Modules complete in this genome
  De novo purine biosynthesis, PRPP + glutamine => IMP (M00048)
  Adenine ribonucleotide biosynthesis, IMP => ADP,ATP (M00049)
  Guanine ribonucleotide biosynthesis, IMP => GDP,GTP (M00050)
  Deoxyribonucleotide biosynthesis, ADP/GDP/CDP/UDP => dATP/dGTP/dCTP/dUTP (M00053)
  PRPP biosynthesis, ribose-5P => PRPP (M00005)
